AGORA2 Enterococcus faecium EnGen0377: Pyrimidine synthesis
Organism: Enterococcus faecium EnGen0377
22 reactions and 18 genes.

- 2 ATP + L-glutamine + Water + Bicarbonate -> 2 ADP + Carbamoyl phosphate + L-glutamate + 2 proton + hydrogenphosphate in the cytosol. Carbamoyl-Phosphate Synthase (Glutamine-Hydrolysing) (EC 6.3.5.5), encoded by 1138939.4.1668_4.peg or 1138939.4.1669_1.peg. Rhea 18636; KEGG R00575; MetaNetX MNXR96485.
- L-aspartate + Carbamoyl phosphate -> N-Carbamoyl-L-aspartate + proton + hydrogenphosphate in the cytosol. aspartate carbamoyltransferase (EC 2.1.3.2), encoded by 1138939.4.1666_5.peg. Rhea 20016; KEGG R01397; MetaNetX MNXR96080.
- (S)-dihydroorotate + Water <-> N-Carbamoyl-L-aspartate + proton in the cytosol. Dihydroorotase (EC 3.5.2.3), encoded by 1138939.4.1667_6.peg. Rhea 24299; KEGG R01993; MetaNetX MNXR97428.
- ATP + L-glutamine + Water + UTP -> ADP + CTP + L-glutamate + 2 proton + hydrogenphosphate in the cytosol. CTP Synthase (Glutamine) (EC 6.3.4.2), encoded by 1138939.4.180_19.peg. Rhea 26429; KEGG R00573; MetaNetX MNXR96945.
- (S)-dihydroorotate + Fumarate -> Orotate + Succinate in the cytosol. Fumarate dependent DHORD (EC 1.3.98.1), encoded by 1138939.4.1741_9.peg.
- Orotate + 5-Phospho-alpha-D-ribose 1-diphosphate -> Orotidine 5-phosphate + Diphosphate in the cytosol. Orotidine-5-phosphate pyrophosphate phosphoribosyltransferase (EC 2.4.2.10), encoded by 1138939.4.1673_13.peg. MetaNetX MNXR69599.
- proton + Orotidine 5-phosphate -> Carbon dioxide + UMP in the cytosol. Orotidine-5-Phosphate Decarboxylase (EC 4.1.1.23), encoded by 1138939.4.1672_14.peg. Rhea 11599; KEGG R00965; MetaNetX MNXR102190.
- ATP + Uridine -> ADP + proton + UMP in the cytosol. Uridine Kinase (ATP:Uridine) (EC 2.7.1.213, 2.7.1.48), encoded by I577_RS07495 or udk [WP_002289751.1]. KEGG R00964; MetaNetX MNXR105162.
- Cytidine + dCTP -> CMP + dCDP + proton in the cytosol. cytidine kinase (dCTP:Cytidine) (EC 2.7.1.48), encoded by I577_RS07495. MetaNetX MNXR73903.
- Cytidine + dUTP -> CMP + dUDP + proton in the cytosol. cytidine kinase (dUTP:Cytidine) (EC 2.7.1.48), encoded by I577_RS07495. MetaNetX MNXR73904.
- Cytidine + dATP -> CMP + dADP + proton in the cytosol. cytidine kinase (dATP:Cytidine) (EC 2.7.1.48), encoded by I577_RS07495. MetaNetX MNXR59265.
- Cytidine + dGTP -> CMP + dGDP + proton in the cytosol. cytidine kinase (dGTP:Cytidine) (EC 2.7.1.48), encoded by I577_RS07495. MetaNetX MNXR73843.
- Cytidine + dTTP -> CMP + dTDP + proton in the cytosol. cytidine kinase (dTTP:Cytidine) (EC 2.7.1.48), encoded by I577_RS07495. MetaNetX MNXR73844.
- GTP + Uridine -> GDP + proton + UMP in the cytosol. uridine kinase (GTP:Uridine) (EC 2.7.1.48), encoded by I577_RS07495 or udk [WP_002289751.1]. KEGG R00968; MetaNetX MNXR105163.
- ITP(3-) + Uridine -> proton + IDP(3-) + UMP in the cytosol. uridine kinase (ITP:Uridine) (EC 2.7.1.48), encoded by I577_RS07495 or udk [WP_002289751.1]. KEGG R00970; MetaNetX MNXR105164.
- Uridine + UTP -> proton + UDP + UMP in the cytosol. uridine kinase (UTP:Uridine) (EC 2.7.1.48), encoded by I577_RS07495. MetaNetX MNXR73712.
- dCTP + Uridine -> dCDP + proton + UMP in the cytosol. uridine kinase (dCTP:Uridine) (EC 2.7.1.48), encoded by I577_RS07495. MetaNetX MNXR73895.
- dUTP + Uridine -> dUDP + proton + UMP in the cytosol. uridine kinase (dUTP:Uridine) (EC 2.7.1.48), encoded by I577_RS07495. MetaNetX MNXR73896.
- dATP + Uridine -> dADP + proton + UMP in the cytosol. uridine kinase (dATP:Uridine) (EC 2.7.1.48), encoded by I577_RS07495. MetaNetX MNXR59266.
- dGTP + Uridine -> dGDP + proton + UMP in the cytosol. uridine kinase (dGTP:Uridine) (EC 2.7.1.48), encoded by I577_RS07495. MetaNetX MNXR73814.
- dTTP + Uridine -> dTDP + proton + UMP in the cytosol. uridine kinase (dTTP:Uridine) (EC 2.7.1.48), encoded by I577_RS07495. MetaNetX MNXR73845.
- alpha-D-Ribose 5-phosphate + uracil <-> Water + Pseudouridine 5-phosphate in the cytosol. yUMP synthetase (EC 4.2.1.70), encoded by ((I577_RS06815 or I577_RS07920) and I577_RS13685) or ((I577_RS10925 or E6A31_RS05080 [WP_002294391.1]) and unknown genes and (I577_RS09825 or I577_RS07505) and unknown gene and I577_RS12170). MetaNetX MNXR70083.

Genes: 1138939.4.1666_5.peg, 1138939.4.1668_4.peg, 1138939.4.1669_1.peg, 1138939.4.180_19.peg, 1138939.4.1741_9.peg, 1138939.4.1667_6.peg, 1138939.4.1672_14.peg, 1138939.4.1673_13.peg, I577_RS07495, udk, I577_RS06815, I577_RS07920, I577_RS13685, I577_RS10925, E6A31_RS05080, I577_RS09825, I577_RS07505, I577_RS12170